One subsystem of AGORA2 Lactobacillus crispatus FB049 03, a genome-scale metabolic model of Lactobacillus crispatus FB049 03, version 2.01: 18 reactions and 2 genes.
Reactions are grouped by the subsystem they have in other AGORA2 strains.

reaction | equation | compartment | EC | gene rule | PMID
Hydrolysis of L-alanyl-L-aspartate | L-alanyl-L-aspartate + H2O <=> L-alanine + L-aspartate | cytoplasm | 3.4.11.23 | HMPREF9250_RS01620 or HMPREF9250_RS03545 | -
Hydrolysis of L-alanyl-L-glutamine | L-alanyl-L-glutamine + H2O <=> L-alanine + L-glutamine | cytoplasm | 3.4.11.23 | HMPREF9250_RS01620 or HMPREF9250_RS03545 | -
Hydrolysis of L-alanyl-L-glutamate | L-alanyl-L-glutamate + H2O <=> L-alanine + L-glutamate | cytoplasm | 3.4.11.23 | HMPREF9250_RS01620 or HMPREF9250_RS03545 | -
Hydrolysis of L-alanylglycine | L-alanylglycine + H2O <=> L-alanine + Glycine | cytoplasm | 3.4.11.23 | HMPREF9250_RS01620 or HMPREF9250_RS03545 | -
Hydrolysis of L-alanyl-L-histidine | L-alanyl-L-histidine + H2O <=> L-alanine + L-histidine | cytoplasm | 3.4.11.23 | HMPREF9250_RS01620 or HMPREF9250_RS03545 | -
Hydrolysis of L-alanyl-L-leucine | L-alanyl-L-leucine + H2O <=> L-alanine + L-leucine | cytoplasm | 3.4.11.23 | HMPREF9250_RS01620 or HMPREF9250_RS03545 | -
Hydrolysis of L-alanyl-L-threonine | L-alanyl-L-threonine + H2O <=> L-alanine + L-threonine | cytoplasm | 3.4.11.23 | HMPREF9250_RS01620 or HMPREF9250_RS03545 | -
Hydrolysis of L-methionyl-L-alanine | H2O + L-methionyl-L-alanine <=> L-alanine + L-methionine | cytoplasm | 3.4.11.23 | HMPREF9250_RS01620 or HMPREF9250_RS03545 | -
Hydrolysis of Glycyl-L-methionine | Glycyl-L-methionine + H2O <=> Glycine + L-methionine | cytoplasm | 3.4.11.23 | HMPREF9250_RS01620 or HMPREF9250_RS03545 | -
Hydrolysis of Glycyl-L-asparagine | Glycyl-L-asparagine + H2O <=> L-asparagine + Glycine | cytoplasm | 3.4.11.23 | HMPREF9250_RS01620 or HMPREF9250_RS03545 | -
Hydrolysis of Glycyl-L-aspartate | Glycyl-L-aspartate + H2O <=> L-aspartate + Glycine | cytoplasm | 3.4.11.23 | HMPREF9250_RS01620 or HMPREF9250_RS03545 | -
Hydrolysis of Glycyl-L-glutamine | Glycyl-L-glutamine + H2O <=> L-glutamine + Glycine | cytoplasm | 3.4.11.23 | HMPREF9250_RS01620 or HMPREF9250_RS03545 | -
Hydrolysis of Glycyl-L-glutamate | Glycyl-L-glutamate + H2O <=> L-glutamate + Glycine | cytoplasm | 3.4.11.23 | HMPREF9250_RS01620 or HMPREF9250_RS03545 | -
Hydrolysis of Glycylleucine | Glycylleucine + H2O <=> Glycine + L-leucine | cytoplasm | 3.4.11.2 | HMPREF9250_RS01620 or HMPREF9250_RS03545 | -
Hydrolysis of Glycylphenylalanine | Glycylphenylalanine + H2O <=> Glycine + L-phenylalanine | cytoplasm | 3.4.11.2 | HMPREF9250_RS01620 or HMPREF9250_RS03545 | -
Hydrolysis of Prolylglycine | Glycylproline + H2O <=> Glycine + L-proline | cytoplasm | 3.4.13.18 | HMPREF9250_RS01620 or HMPREF9250_RS03545 | -
Hydrolysis of Glycyl-L-tyrosine | Glycyl-L-tyrosine + H2O <=> Glycine + L-tyrosine | cytoplasm | 3.4.11.23 | HMPREF9250_RS01620 or HMPREF9250_RS03545 | -
Gly-Cys aminopeptidase | Gly-Cys + H2O => L-cysteine + Glycine | cytoplasm | - | HMPREF9250_RS01620 or HMPREF9250_RS03545 | -

Subsystem: Peptide metabolism